# Nucleotide metabolism - Wenzhouxiangella marina
KEGG pathway wma01232
Organism: Wenzhouxiangella marina (Prokaryotes > Bacteria > other Gammaproteobacteria > Wenzhouxiangella)
Genes are placed on KEGG's reference pathway by orthology. The organism may not use every step.
Only part of this genome's gene assignments is listed here.
Class: Pathway map

Deoxyribonucleotide biosynthesis, ADP/GDP/CDP/UDP => dATP/dGTP/dCTP/dUTP (module M00053, complete in this genome):
(1) ADP => dADP. dADP + Thioredoxin disulfide + H2O <=> Thioredoxin + ADP (R02017, EC 1.17.4.1). Catalysed by ribonucleoside-diphosphate reductase alpha chain: WM2015_101, WM2015_1605; ribonucleoside-diphosphate reductase beta chain: WM2015_102.
(2) dADP <=> dATP. ATP + dADP <=> ADP + dATP (R01137, EC 2.7.4.6). Catalysed by nucleoside-diphosphate kinase: WM2015_1549.
(3) New starting compound: GDP => dGDP. dGDP + Thioredoxin disulfide + H2O <=> GDP + Thioredoxin (R02019, EC 1.17.4.1). Catalysed by ribonucleoside-diphosphate reductase alpha chain: WM2015_101, WM2015_1605; ribonucleoside-diphosphate reductase beta chain: WM2015_102.
(4) dGDP <=> dGTP. ATP + dGDP <=> ADP + dGTP (R01857, EC 2.7.4.6). Catalysed by nucleoside-diphosphate kinase: WM2015_1549.
(5) New starting compound: CDP => dCDP. dCDP + Thioredoxin disulfide + H2O <=> Thioredoxin + CDP (R02024, EC 1.17.4.1). Catalysed by ribonucleoside-diphosphate reductase alpha chain: WM2015_101, WM2015_1605; ribonucleoside-diphosphate reductase beta chain: WM2015_102.
(6) dCDP <=> dCTP. ATP + dCDP <=> ADP + dCTP (R02326, EC 2.7.4.6). Catalysed by nucleoside-diphosphate kinase: WM2015_1549.
(7) New starting compound: UDP <=> dUDP. dUDP + Thioredoxin disulfide + H2O <=> Thioredoxin + UDP (R02018, EC 1.17.4.1). Catalysed by ribonucleoside-diphosphate reductase alpha chain: WM2015_101, WM2015_1605; ribonucleoside-diphosphate reductase beta chain: WM2015_102.
(8) dUDP <=> dUTP. ATP + dUDP <=> ADP + dUTP (R02331, EC 2.7.4.6). Catalysed by nucleoside-diphosphate kinase: WM2015_1549.

Pyrimidine deoxyribonucleotide biosynthesis, UDP => dTTP (module M00938, complete in this genome):
(1) UDP <=> dUDP. Reaction R02018 (WM2015_101, WM2015_1605, WM2015_102), as in step 7 of module M00053.
(2) dUDP <=> dUTP. Reaction R02331 (WM2015_1549), as in step 8 of module M00053.
(3) dUTP => dUMP. dUTP + H2O <=> dUMP + Diphosphate (R02100, EC 3.6.1.23). Catalysed by dUTP diphosphatase: WM2015_118.
(4) dUMP => dTMP. dUMP + 5,10-Methylenetetrahydrofolate <=> Dihydrofolate + dTMP (R02101, EC 2.1.1.45). Catalysed by thymidylate synthase: WM2015_341.
(5) dTMP => dTDP. ATP + dTMP <=> ADP + dTDP (R02094, EC 2.7.4.9). Catalysed by dTMP kinase: WM2015_1577.
(6) dTDP <=> dTTP. ATP + dTDP <=> ADP + dTTP (R02093, EC 2.7.4.6). Catalysed by nucleoside-diphosphate kinase: WM2015_1549.

Guanine ribonucleotide biosynthesis, IMP => GDP,GTP (module M00050, complete in this genome):
(1) IMP => Xanthosine 5'-phosphate. IMP + NAD+ + H2O <=> Xanthosine 5'-phosphate + NADH + H+ (R01130, EC 1.1.1.205). Catalysed by IMP dehydrogenase: WM2015_1368.
(2) Xanthosine 5'-phosphate => GMP. ATP + Xanthosine 5'-phosphate + Ammonia <=> AMP + Diphosphate + GMP (R01230, EC 6.3.5.2). Catalysed by GMP synthase (glutamine-hydrolysing): WM2015_1369, WM2015_8. Alternatively: ATP + Xanthosine 5'-phosphate + L-Glutamine + H2O <=> AMP + Diphosphate + GMP + L-Glutamate (R01231, EC 6.3.5.2). Catalysed by GMP synthase (glutamine-hydrolysing): WM2015_1369, WM2015_8.
(3) GMP <=> GDP. ATP + GMP <=> ADP + GDP (R00332, EC 2.7.4.8). Catalysed by guanylate kinase: WM2015_255.
(4) GDP <=> GTP. ATP + GDP <=> ADP + GTP (R00330, EC 2.7.4.6). Catalysed by nucleoside-diphosphate kinase: WM2015_1549.

Pyrimidine ribonucleotide biosynthesis, UMP => UDP/UTP,CDP/CTP (module M00052, complete in this genome):
(1) UMP <=> UDP. ATP + UMP <=> ADP + UDP (R00158, EC 2.7.4.22). Catalysed by uridylate kinase: WM2015_439.
(2) UDP <=> UTP. ATP + UDP <=> ADP + UTP (R00156, EC 2.7.4.6). Catalysed by nucleoside-diphosphate kinase: WM2015_1549.
(3) UTP => CTP. ATP + UTP + Ammonia <=> ADP + Orthophosphate + CTP (R00571, EC 6.3.4.2). Catalysed by CTP synthase: WM2015_410. Alternatively: ATP + UTP + L-Glutamine + H2O <=> ADP + Orthophosphate + CTP + L-Glutamate (R00573, EC 6.3.4.2). Catalysed by CTP synthase: WM2015_410.
(4) CTP <=> CDP. ATP + CDP <=> ADP + CTP (R00570, EC 2.7.4.6). Catalysed by nucleoside-diphosphate kinase: WM2015_1549.

Adenine ribonucleotide biosynthesis, IMP => ADP,ATP (module M00049, complete in this genome):
(1) IMP => N6-(1,2-Dicarboxyethyl)-AMP. GTP + IMP + L-Aspartate <=> GDP + Orthophosphate + N6-(1,2-Dicarboxyethyl)-AMP (R01135, EC 6.3.4.4). Catalysed by adenylosuccinate synthase: WM2015_1321.
(2) N6-(1,2-Dicarboxyethyl)-AMP => AMP. N6-(1,2-Dicarboxyethyl)-AMP <=> Fumarate + AMP (R01083, EC 4.3.2.2). Catalysed by adenylosuccinate lyase: WM2015_1533.
(3) AMP <=> ADP. ATP + AMP <=> 2 ADP (R00127, EC 2.7.4.3). Catalysed by adenylate kinase: WM2015_270.
(4) ADP <=> ATP. ATP + NDP <=> ADP + Nucleoside triphosphate (R00331, EC 2.7.4.6). Catalysed by nucleoside-diphosphate kinase: WM2015_1549.

Adenine ribonucleotide degradation, AMP => Urate (module M00958, partly present):
(1) AMP => IMP. Reaction R00181.
(2) IMP => Inosine. IMP + H2O <=> Inosine + Orthophosphate (R01126, EC 3.1.3.5). Catalysed by 5'-nucleotidase: WM2015_1376; 5'/3'-nucleotidase: WM2015_1309.
(3) From the substrate of step 1: AMP => Adenosine. AMP + H2O <=> Adenosine + Orthophosphate (R00183, EC 3.1.3.5). Catalysed by 5'-nucleotidase: WM2015_1376; 5'/3'-nucleotidase: WM2015_1309.
(4) Adenosine => Inosine. Adenosine + H2O <=> Inosine + Ammonia (R01560, EC 3.5.4.4). Catalysed by purine-nucleoside/S-methyl-5'-thioadenosine phosphorylase / adenosine deaminase: WM2015_407.
(5) Inosine <=> Hypoxanthine. Inosine + Orthophosphate <=> Hypoxanthine + alpha-D-Ribose 1-phosphate (R01863, EC 2.4.2.1). Catalysed by purine-nucleoside/S-methyl-5'-thioadenosine phosphorylase / adenosine deaminase: WM2015_407.
(6) Hypoxanthine => Xanthine. Reaction R01768 or R01769.
(7) Xanthine => Urate. Reaction R02103 or R02107.

Guanine ribonucleotide degradation, GMP => Urate (module M00959, partly present):
(1) GMP => Guanosine. GMP + H2O <=> Guanosine + Orthophosphate (R01227, EC 3.1.3.5). Catalysed by 5'-nucleotidase: WM2015_1376; 5'/3'-nucleotidase: WM2015_1309.
(2) Guanosine <=> Guanine. Guanosine + Orthophosphate <=> Guanine + alpha-D-Ribose 1-phosphate (R02147, EC 2.4.2.1). Catalysed by purine-nucleoside/S-methyl-5'-thioadenosine phosphorylase / adenosine deaminase: WM2015_407.
(3) Guanine => Xanthine. Reaction R01676.
(4) Xanthine => Urate. Reaction R02103 or R02107.

Further reactions:
  AMP => Adenine. AMP + H2O <=> Adenine + D-Ribose 5-phosphate (R00182, EC 3.2.2.4). Catalysed by AMP nucleosidase: WM2015_2088; pyrimidine/purine-5'-nucleotide nucleosidase: WM2015_2375.
  Adenine => Hypoxanthine. Adenine + H2O <=> Hypoxanthine + Ammonia (R01244, EC 3.5.4.2). Catalysed by adenine deaminase: WM2015_2900.
  Hypoxanthine => IMP. IMP + Diphosphate <=> Hypoxanthine + 5-Phospho-alpha-D-ribose 1-diphosphate (R01132, EC 2.4.2.8). Catalysed by hypoxanthine phosphoribosyltransferase: WM2015_1354.
  dGTP => Deoxyguanosine. dGTP + H2O <=> Deoxyguanosine + Triphosphate (R01856, EC 3.1.5.1). Catalysed by dGTPase: WM2015_686.
  dGMP => Deoxyguanosine. dGMP + H2O <=> Deoxyguanosine + Orthophosphate (R01968, EC 3.1.3.5). Catalysed by 5'-nucleotidase: WM2015_1376; 5'/3'-nucleotidase: WM2015_1309.
  Guanine => GMP. GMP + Diphosphate <=> Guanine + 5-Phospho-alpha-D-ribose 1-diphosphate (R01229, EC 2.4.2.8). Catalysed by hypoxanthine phosphoribosyltransferase: WM2015_1354.
  dGMP <=> dGDP. ATP + dGMP <=> ADP + dGDP (R02090, EC 2.7.4.8). Catalysed by guanylate kinase: WM2015_255.
  CMP => Cytosine. CMP + H2O <=> Cytosine + D-Ribose 5-phosphate (R00510, EC 3.2.2.10). Catalysed by pyrimidine/purine-5'-nucleotide nucleosidase: WM2015_2375.
  UMP => Uridine. UMP + H2O <=> Uridine + Orthophosphate (R00963, EC 3.1.3.5). Catalysed by 5'-nucleotidase: WM2015_1376; 5'/3'-nucleotidase: WM2015_1309.
  Uridine => UMP. ATP + Uridine <=> ADP + UMP (R00964, EC 2.7.1.48). Catalysed by uridine kinase: WM2015_746.
  UMP => Uracil. UMP + H2O <=> Uracil + D-Ribose 5-phosphate (R12955, EC 3.2.2.10). Catalysed by pyrimidine/purine-5'-nucleotide nucleosidase: WM2015_2375.
  Uridine => UMP. GTP + Uridine <=> GDP + UMP (R00968, EC 2.7.1.48). Catalysed by uridine kinase: WM2015_746.
  CMP => Cytidine. CMP + H2O <=> Cytidine + Orthophosphate (R00511, EC 3.1.3.5). Catalysed by 5'-nucleotidase: WM2015_1376; 5'/3'-nucleotidase: WM2015_1309.
  Cytidine => CMP. ATP + Cytidine <=> ADP + CMP (R00513, EC 2.7.1.48). Catalysed by uridine kinase: WM2015_746.
  CMP <=> CDP. ATP + CMP <=> ADP + CDP (R00512, EC 2.7.4.25). Catalysed by CMP/dCMP kinase: WM2015_1327.
  Cytidine => CMP. GTP + Cytidine <=> GDP + CMP (R00517, EC 2.7.1.48). Catalysed by uridine kinase: WM2015_746.
  dCTP => dCMP. dCTP + H2O <=> dCMP + Diphosphate (R01668, EC 3.6.1.12). Catalysed by dCTP diphosphatase: WM2015_2838.
  dUMP => dUDP. ATP + dUMP <=> ADP + dUDP (R02098, EC 2.7.4.9). Catalysed by dTMP kinase: WM2015_1577.
  dUMP => Deoxyuridine. dUMP + H2O <=> Deoxyuridine + Orthophosphate (R02102, EC 3.1.3.5). Catalysed by 5'-nucleotidase: WM2015_1376; 5'/3'-nucleotidase: WM2015_1309.
  Deoxyuridine => dUMP. ATP + Deoxyuridine <=> ADP + dUMP (R02099, EC 2.7.1.21). Catalysed by thymidine kinase: WM2015_3057.
  dCMP => Deoxycytidine. dCMP + H2O <=> Deoxycytidine + Orthophosphate (R01664, EC 3.1.3.5). Catalysed by 5'-nucleotidase: WM2015_1376; 5'/3'-nucleotidase: WM2015_1309.
  dCMP <=> dCDP. ATP + dCMP <=> ADP + dCDP (R01665, EC 2.7.4.25). Catalysed by CMP/dCMP kinase: WM2015_1327.
  dCTP => dUTP. dCTP + H2O <=> dUTP + Ammonia (R02325, EC 3.5.4.13). Catalysed by dCTP deaminase: WM2015_1299.
  dTMP => Thymidine. dTMP + H2O <=> Thymidine + Orthophosphate (R01569, EC 3.1.3.5). Catalysed by 5'-nucleotidase: WM2015_1376; 5'/3'-nucleotidase: WM2015_1309.
  Thymidine => dTMP. ATP + Thymidine <=> ADP + dTMP (R01567, EC 2.7.1.21). Catalysed by thymidine kinase: WM2015_3057.
  dTMP => Thymine. dTMP + H2O <=> Thymine + 2-Deoxy-D-ribose 1-phosphate (R12956, EC 3.2.2.10). Catalysed by pyrimidine/purine-5'-nucleotide nucleosidase: WM2015_2375.
  Thymidine <=> Thymine. Thymidine + Orthophosphate <=> Thymine + 2-Deoxy-D-ribose 1-phosphate (R01570, EC 2.4.2.4). Catalysed by thymidine phosphorylase: WM2015_11.
  dTTP => dTMP. dTTP + H2O <=> dTMP + Diphosphate (R11323, EC 3.6.1.9). Catalysed by nucleoside triphosphate diphosphatase: WM2015_1056.
  Adenosine <=> AMP. ATP + Adenosine <=> ADP + AMP (R00185, EC 2.7.1.20). Catalysed by adenosine kinase: WM2015_225.
  Adenosine <=> Adenine. Adenosine + Orthophosphate <=> Adenine + alpha-D-Ribose 1-phosphate (R01561, EC 2.4.2.1). Catalysed by purine-nucleoside/S-methyl-5'-thioadenosine phosphorylase / adenosine deaminase: WM2015_407.
  Xanthine => Xanthosine 5'-phosphate. Xanthosine 5'-phosphate + Diphosphate <=> Xanthine + 5-Phospho-alpha-D-ribose 1-diphosphate (R02142, EC 2.4.2.8). Catalysed by hypoxanthine phosphoribosyltransferase: WM2015_1354.
  Xanthosine 5'-phosphate => Xanthosine. Xanthosine 5'-phosphate + H2O <=> Xanthosine + Orthophosphate (R02719, EC 3.1.3.5). Catalysed by 5'-nucleotidase: WM2015_1376; 5'/3'-nucleotidase: WM2015_1309.
  ATP => AMP. ATP + H2O <=> AMP + Diphosphate (R00087, EC 3.6.1.9). Catalysed by nucleoside triphosphate diphosphatase: WM2015_1056.
  GTP => GMP. GTP + H2O <=> GMP + Diphosphate (R00426, EC 3.6.1.9). Catalysed by nucleoside triphosphate diphosphatase: WM2015_1056.
  UTP => UMP. UTP + H2O <=> UMP + Diphosphate (R00662, EC 3.6.1.9). Catalysed by nucleoside triphosphate diphosphatase: WM2015_1056.
  CTP => CMP. CTP + H2O <=> CMP + Diphosphate (R00515, EC 3.6.1.9). Catalysed by nucleoside triphosphate diphosphatase: WM2015_1056.
  XTP => Xanthosine 5'-phosphate. XTP + H2O <=> Xanthosine 5'-phosphate + Diphosphate (R02720, EC 3.6.1.66). Catalysed by XTP/dITP diphosphohydrolase: WM2015_252.
  dIDP <=> dITP. ATP + dIDP <=> ADP + dITP (R03530, EC 2.7.4.6). Catalysed by nucleoside-diphosphate kinase: WM2015_1549.
  dITP => 2'-Deoxyinosine 5'-phosphate. dITP + H2O <=> 2'-Deoxyinosine 5'-phosphate + Diphosphate (R03531, EC 3.6.1.66). Catalysed by XTP/dITP diphosphohydrolase: WM2015_252.
  2'-Deoxyinosine 5'-phosphate => Deoxyinosine. 2'-Deoxyinosine 5'-phosphate + H2O <=> Deoxyinosine + Orthophosphate (R12958, EC 3.1.3.5). Catalysed by 5'-nucleotidase: WM2015_1376; 5'/3'-nucleotidase: WM2015_1309.
  IDP <=> ITP. ATP + IDP <=> ADP + ITP (R00722, EC 2.7.4.6). Catalysed by nucleoside-diphosphate kinase: WM2015_1549.
  dAMP <=> dADP. ATP + dAMP <=> ADP + dADP (R01547, EC 2.7.4.3). Catalysed by adenylate kinase: WM2015_270.
  dAMP => Deoxyadenosine. dAMP + H2O <=> Deoxyadenosine + Orthophosphate (R02088, EC 3.1.3.5). Catalysed by 5'-nucleotidase: WM2015_1376; 5'/3'-nucleotidase: WM2015_1309.

Modules complete in this genome:
  Adenine ribonucleotide biosynthesis, IMP => ADP,ATP (M00049)
  Guanine ribonucleotide biosynthesis, IMP => GDP,GTP (M00050)
  Pyrimidine ribonucleotide biosynthesis, UMP => UDP/UTP,CDP/CTP (M00052)
  Deoxyribonucleotide biosynthesis, ADP/GDP/CDP/UDP => dATP/dGTP/dCTP/dUTP (M00053)
  Pyrimidine deoxyribonucleotide biosynthesis, UDP => dTTP (M00938)
